One subsystem of GCA_000026225.1 (dienerlab/2026_strain_course), a genome-scale metabolic model of an organism or community that the file does not name: 13 reactions and 5 genes.

1. Adenosine aminohydrolase, EC 3.5.4.4
   H2O + H+ + Adenosine → NH3 + Inosine  (cytosol)
   Genes: CU928158_2_1331 or CU928158_2_440
   KEGG R01560; MetaNetX MNXR95432

2. inosine:phosphate alpha-D-ribosyltransferase, EC 2.4.2.1
   Phosphate + Inosine ⇌ Ribose 1-phosphate + HYXN  (cytosol)
   Genes: CU928158_2_4242 or CU928158_2_440 or CU928158_2_705
   KEGG R01863; MetaNetX MNXR103347

3. Deoxyinosine:orthophosphate ribosyltransferase, EC 2.4.2.2, 2.4.2.4
   Phosphate + Deoxyinosine ⇌ HYXN + deoxyribose-1-phosphate  (cytosol)
   Genes: CU928158_2_4240 or CU928158_2_4242 or CU928158_2_440 or CU928158_2_705
   KEGG R02748; MetaNetX MNXR103348

4. Deoxyguanosine:orthophosphate ribosyltransferase, EC 2.4.2.2, 2.4.2.4
   Phosphate + Deoxyguanosine ⇌ Guanine + deoxyribose-1-phosphate  (cytosol)
   Genes: CU928158_2_4240 or CU928158_2_4242 or CU928158_2_440 or CU928158_2_705
   KEGG R01969; MetaNetX MNXR103346

5. guanosine:phosphate alpha-D-ribosyltransferase, EC 2.4.2.1
   Phosphate + Guanosine ⇌ Ribose 1-phosphate + Guanine  (cytosol)
   Genes: CU928158_2_4242 or CU928158_2_440 or CU928158_2_705
   KEGG R02147; MetaNetX MNXR103345

6. Adenosine:phosphate alpha-D-ribosyltransferase, EC 2.4.2.1
   Phosphate + Adenosine ⇌ Adenine + Ribose 1-phosphate  (cytosol)
   Genes: CU928158_2_4242 or CU928158_2_440 or CU928158_2_705
   KEGG R01561; MetaNetX MNXR103343

7. Deoxyadenosine:orthophosphate ribosyltransferase, EC 2.4.2.1
   Phosphate + Deoxyadenosine ⇌ Adenine + deoxyribose-1-phosphate  (cytosol)
   Genes: CU928158_2_4242 or CU928158_2_440 or CU928158_2_705
   KEGG R02557; MetaNetX MNXR103344

8. deoxyuridine:orthophosphate 2-deoxy-D-ribosyltransferase, EC 2.4.2.2, 2.4.2.4
   Phosphate + Deoxyuridine ⇌ Uracil + deoxyribose-1-phosphate  (cytosol)
   Genes: CU928158_2_4240 or CU928158_2_4242 or CU928158_2_440 or CU928158_2_705
   KEGG R02484; MetaNetX MNXR97818

9. purine-nucleoside:phosphate ribosyltransferase, EC 2.4.2.1
   Phosphate + Nebularine ⇌ Ribose 1-phosphate + Purine  (cytosol)
   Genes: CU928158_2_4242 or CU928158_2_440 or CU928158_2_705
   KEGG R08368; MetaNetX MNXR103350

10. N-Ribosylnicotinamide:orthophosphate ribosyltransferase, EC 2.4.2.1
   Phosphate + N-Ribosylnicotinamide → H+ + Ribose 1-phosphate + Nicotinamide  (cytosol)
   Genes: CU928158_2_4242 or CU928158_2_440 or CU928158_2_705
   KEGG R02294; MetaNetX MNXR103048

11. Nicotinate D-ribonucleoside:orthophosphate ribosyltransferase, EC 2.4.2.1
   Phosphate + Nicotinate D-ribonucleoside → H+ + Ribose 1-phosphate + Niacin  (cytosol)
   Genes: CU928158_2_4242 or CU928158_2_440 or CU928158_2_705
   KEGG R02295; MetaNetX MNXR102011

12. Xanthosine:orthophosphate ribosyltransferase, EC 2.4.2.1
   Phosphate + Xanthosine → Ribose 1-phosphate + XAN  (cytosol)
   Genes: CU928158_2_4242 or CU928158_2_440 or CU928158_2_705
   KEGG R02297; MetaNetX MNXR103349

13. Deoxyadenosine aminohydrolase, EC 3.5.4.4
   H2O + H+ + Deoxyadenosine → NH3 + Deoxyinosine  (cytosol)
   Genes: CU928158_2_1331 or CU928158_2_440
   KEGG R02556; MetaNetX MNXR97076

Subsystem: purine deoxyribonucleosides degradation I